A KEGG organism pathway
Organism: Metabacillus dongyingensis (Prokaryotes > Bacteria > Bacilli > Metabacillus)
The steps and any description are KEGG's general ones. This genome's genes are matched to them by orthology.

## Reaction sequence 1
1. beta-D-Glucose 6-phosphate => D-Glucono-1,5-lactone 6-phosphate. beta-D-Glucose 6-phosphate + NADP+ <=> D-Glucono-1,5-lactone 6-phosphate + NADPH + H+ (R02736, EC 1.1.1.363, 1.1.1.49). Catalysed by glucose-6-phosphate 1-dehydrogenase: zwf (K8L98_17105). Alternatively: beta-D-Glucose 6-phosphate + NAD+ <=> D-Glucono-1,5-lactone 6-phosphate + NADH + H+ (R10907, EC 1.1.1.363). Catalysed by glucose-6-phosphate 1-dehydrogenase: zwf.
2. D-Glucono-1,5-lactone 6-phosphate => 6-Phospho-D-gluconate. D-Glucono-1,5-lactone 6-phosphate + H2O <=> 6-Phospho-D-gluconate (R02035, EC 3.1.1.31). Catalysed by 6-phosphogluconolactonase: K8L98_08010.
3. 6-Phospho-D-gluconate => D-Ribulose 5-phosphate. 6-Phospho-D-gluconate + NADP+ <=> D-Ribulose 5-phosphate + CO2 + NADPH + H+ (R01528, EC 1.1.1.44). Catalysed by 6-phosphogluconate dehydrogenase: gndA (K8L98_17120), gnd (K8L98_22255). Alternatively: 6-Phospho-D-gluconate + NAD+ <=> D-Ribulose 5-phosphate + CO2 + NADH + H+ (R10221, EC 1.1.1.343). Catalysed by 6-phosphogluconate dehydrogenase: gndA, gnd.
4. D-Ribulose 5-phosphate <=> D-Xylulose 5-phosphate (R01529, EC 5.1.3.1). Catalysed by ribulose-phosphate 3-epimerase: rpe (K8L98_10775).
5. From the product of step 3: D-Ribulose 5-phosphate <=> D-Ribose 5-phosphate. D-Ribose 5-phosphate <=> D-Ribulose 5-phosphate (R01056, EC 5.3.1.6). Catalysed by ribose 5-phosphate isomerase A: rpiA (K8L98_13055); ribose 5-phosphate isomerase B: rpiB (K8L98_11960), rpiB (K8L98_23780).
6. D-Ribose 5-phosphate + D-Xylulose 5-phosphate <=> Sedoheptulose 7-phosphate + D-Glyceraldehyde 3-phosphate. Sedoheptulose 7-phosphate + D-Glyceraldehyde 3-phosphate <=> D-Ribose 5-phosphate + D-Xylulose 5-phosphate (R01641, EC 2.2.1.1). Catalysed by transketolase: tkt (K8L98_12130).
7. Sedoheptulose 7-phosphate + D-Glyceraldehyde 3-phosphate <=> D-Erythrose 4-phosphate + D-Fructose 6-phosphate (R08575, EC 2.2.1.2). Catalysed by transaldolase: fsa (K8L98_23865).
8. D-Erythrose 4-phosphate + D-Xylulose 5-phosphate <=> D-Fructose 6-phosphate + D-Glyceraldehyde 3-phosphate. D-Fructose 6-phosphate + D-Glyceraldehyde 3-phosphate <=> D-Erythrose 4-phosphate + D-Xylulose 5-phosphate (R01067, EC 2.2.1.1). Catalysed by transketolase: tkt.
9. D-Fructose 6-phosphate <=> alpha-D-Glucose 6-phosphate. alpha-D-Glucose 6-phosphate <=> D-Fructose 6-phosphate (R13199, EC 5.3.1.9). Catalysed by glucose-6-phosphate isomerase: K8L98_20970.
10. alpha-D-Glucose 6-phosphate <=> beta-D-Glucose 6-phosphate (R02739, EC 5.3.1.9). Catalysed by glucose-6-phosphate isomerase: K8L98_20970.

## Reaction sequence 2
1. alpha-D-Glucose => alpha-D-Glucose 6-phosphate. ATP + alpha-D-Glucose <=> ADP + alpha-D-Glucose 6-phosphate (R01786, EC 2.7.1.2). Catalysed by glucokinase: K8L98_17615, K8L98_23370.
2. alpha-D-Glucose 6-phosphate <=> D-Fructose 6-phosphate. Reaction R13199 (K8L98_20970), as in step 9 of reaction sequence 1.
3. D-Fructose 6-phosphate => D-Fructose 1,6-bisphosphate. ATP + D-Fructose 6-phosphate <=> ADP + D-Fructose 1,6-bisphosphate (R00756, EC 2.7.1.11). Catalysed by 6-phosphofructokinase 1: pfkA (K8L98_19015), K8L98_22245.
4. D-Fructose 1,6-bisphosphate <=> Glycerone phosphate + D-Glyceraldehyde 3-phosphate (R01068, EC 4.1.2.13). Catalysed by fructose-bisphosphate aldolase, class II: K8L98_23870.
5. Glycerone phosphate <=> D-Glyceraldehyde 3-phosphate. D-Glyceraldehyde 3-phosphate <=> Glycerone phosphate (R01015, EC 5.3.1.1). Catalysed by triosephosphate isomerase (TIM): tpiA (K8L98_22630).
6. D-Glyceraldehyde 3-phosphate <=> 3-Phospho-D-glyceroyl phosphate. D-Glyceraldehyde 3-phosphate + Orthophosphate + NAD+ <=> 3-Phospho-D-glyceroyl phosphate + NADH + H+ (R01061, EC 1.2.1.12, 1.2.1.59). Catalysed by glyceraldehyde 3-phosphate dehydrogenase (phosphorylating): gap (K8L98_22640); glyceraldehyde-3-phosphate dehydrogenase (NAD(P)+) (phosphorylating): K8L98_18930. Alternatively: D-Glyceraldehyde 3-phosphate + Orthophosphate + NADP+ <=> 3-Phospho-D-glyceroyl phosphate + NADPH + H+ (R01063, EC 1.2.1.59). Catalysed by glyceraldehyde-3-phosphate dehydrogenase (NAD(P)+) (phosphorylating): K8L98_18930.
7. 3-Phospho-D-glyceroyl phosphate <=> 3-Phospho-D-glycerate. ATP + 3-Phospho-D-glycerate <=> ADP + 3-Phospho-D-glyceroyl phosphate (R01512, EC 2.7.2.3). Catalysed by phosphoglycerate kinase: K8L98_22635.
8. 3-Phospho-D-glycerate <=> 2-Phospho-D-glycerate. 2-Phospho-D-glycerate <=> 3-Phospho-D-glycerate (R01518, EC 5.4.2.11, 5.4.2.12). Catalysed by 2,3-bisphosphoglycerate-dependent phosphoglycerate mutase: K8L98_17090; 2,3-bisphosphoglycerate-independent phosphoglycerate mutase: gpmI (K8L98_22625).
9. 2-Phospho-D-glycerate <=> Phosphoenolpyruvate. 2-Phospho-D-glycerate <=> Phosphoenolpyruvate + H2O (R00658, EC 4.2.1.11). Catalysed by enolase 1/2/3: eno (K8L98_22620).
10. Phosphoenolpyruvate => Pyruvate. ATP + Pyruvate <=> ADP + Phosphoenolpyruvate (R00200, EC 2.7.1.40). Catalysed by pyruvate kinase: pyk (K8L98_19010).

## Reaction sequence 3
1. Acetyl-CoA + Oxaloacetate <=> Citrate. Citrate + CoA <=> Acetyl-CoA + H2O + Oxaloacetate (R00351, EC 2.3.3.1, 2.3.3.5). Catalysed by citrate synthase: K8L98_14910, citZ (K8L98_18990).
2. Citrate => Isocitrate. Citrate <=> cis-Aconitate + H2O (R01325, EC 4.2.1.3). Catalysed by aconitate hydratase: acnA (K8L98_12310). Then: Isocitrate <=> cis-Aconitate + H2O (R01900, EC 4.2.1.3). Catalysed by aconitate hydratase: acnA. Alternatively: Citrate <=> Isocitrate (R01324, EC 4.2.1.3). Catalysed by aconitate hydratase: acnA.
3. Isocitrate => 2-Oxoglutarate. Isocitrate + NADP+ <=> Oxalosuccinate + NADPH + H+ (R01899, EC 1.1.1.42). Catalysed by isocitrate dehydrogenase: icd (K8L98_18985). Then: Oxalosuccinate <=> 2-Oxoglutarate + CO2 (R00268, EC 1.1.1.42). Catalysed by isocitrate dehydrogenase: icd. Alternatively: Isocitrate + NADP+ <=> 2-Oxoglutarate + CO2 + NADPH + H+ (R00267, EC 1.1.1.42). Catalysed by isocitrate dehydrogenase: icd.
4. 2-Oxoglutarate + Enzyme N6-(lipoyl)lysine => [Dihydrolipoyllysine-residue succinyltransferase] S-succinyldihydrolipoyllysine. 2-Oxoglutarate + Thiamin diphosphate <=> 3-Carboxy-1-hydroxypropyl-ThPP + CO2 (R00621, EC 1.2.4.2). Catalysed by 2-oxoglutarate dehydrogenase E1 component: sucA (K8L98_13915). Then: 3-Carboxy-1-hydroxypropyl-ThPP + Enzyme N6-(lipoyl)lysine <=> [Dihydrolipoyllysine-residue succinyltransferase] S-succinyldihydrolipoyllysine + Thiamin diphosphate (R03316, EC 1.2.4.2). Catalysed by 2-oxoglutarate dehydrogenase E1 component: sucA. Alternatively: 2-Oxoglutarate + Enzyme N6-(lipoyl)lysine <=> [Dihydrolipoyllysine-residue succinyltransferase] S-succinyldihydrolipoyllysine + CO2 (R01700, EC 1.2.4.2). Catalysed by 2-oxoglutarate dehydrogenase E1 component: sucA.
5. [Dihydrolipoyllysine-residue succinyltransferase] S-succinyldihydrolipoyllysine => Succinyl-CoA + Enzyme N6-(dihydrolipoyl)lysine. Succinyl-CoA + Enzyme N6-(dihydrolipoyl)lysine <=> CoA + [Dihydrolipoyllysine-residue succinyltransferase] S-succinyldihydrolipoyllysine (R02570, EC 2.3.1.61). Catalysed by 2-oxoglutarate dehydrogenase E2 component (dihydrolipoamide succinyltransferase): odhB (K8L98_13910).
6. Enzyme N6-(dihydrolipoyl)lysine => Enzyme N6-(lipoyl)lysine. Enzyme N6-(dihydrolipoyl)lysine + NAD+ <=> Enzyme N6-(lipoyl)lysine + NADH + H+ (R07618, EC 1.8.1.4). Catalysed by dihydrolipoyl dehydrogenase: lpdA (K8L98_10005), lpdA (K8L98_17220).
Alternative to steps 4-5: 2-Oxoglutarate <=> Succinyl-CoA. 2 Reduced ferredoxin + Succinyl-CoA + CO2 + 2 H+ <=> 2 Oxidized ferredoxin + 2-Oxoglutarate + CoA (R01197, EC 1.2.7.11, 1.2.7.3). Catalysed by 2-oxoglutarate/2-oxoacid ferredoxin oxidoreductase subunit alpha: K8L98_11395; 2-oxoglutarate/2-oxoacid ferredoxin oxidoreductase subunit beta: K8L98_11400.
7. Succinyl-CoA <=> Succinate. ATP + Succinate + CoA <=> ADP + Orthophosphate + Succinyl-CoA (R00405, EC 6.2.1.5). Catalysed by succinyl-CoA synthetase alpha subunit: sucD (K8L98_10930); succinyl-CoA synthetase beta subunit: sucC (K8L98_10925).
8. Succinate <=> Fumarate. Quinone + Succinate <=> Hydroquinone + Fumarate (R02164, EC 1.3.5.1). Catalysed by succinate dehydrogenase flavoprotein subunit: sdhA (K8L98_18735); succinate dehydrogenase iron-sulfur subunit: sdhB (K8L98_18730); succinate dehydrogenase cytochrome b subunit: K8L98_18740.
9. Fumarate <=> (S)-Malate. (S)-Malate <=> Fumarate + H2O (R01082, EC 4.2.1.2). Catalysed by fumarate hydratase, class I: K8L98_03295; fumarate hydratase, class II: fumC (K8L98_22170).
10. (S)-Malate => Oxaloacetate. (S)-Malate + NAD+ <=> Oxaloacetate + NADH + H+ (R00342, EC 1.1.1.37). Catalysed by malate dehydrogenase: mdh (K8L98_18980). Alternatively: (S)-Malate + Quinone <=> Oxaloacetate + Hydroquinone (R00361, EC 1.1.5.4). Catalysed by malate dehydrogenase (quinone): K8L98_06535.

## Reaction sequence 4
1. D-Ribulose 5-phosphate + Formaldehyde <=> D-arabino-Hex-3-ulose 6-phosphate (R05338, EC 4.1.2.43). Catalysed by 3-hexulose-6-phosphate synthase: hxlA (K8L98_13980), K8L98_15450.
2. D-arabino-Hex-3-ulose 6-phosphate <=> D-Fructose 6-phosphate (R05339, EC 5.3.1.27). Catalysed by 6-phospho-3-hexuloisomerase: hxlB (K8L98_13985), hxlB (K8L98_15445).
3. D-Fructose 6-phosphate => D-Fructose 1,6-bisphosphate. Reaction R00756 (pfkA, K8L98_22245), as in step 3 of reaction sequence 2.
4. D-Fructose 1,6-bisphosphate <=> D-Glyceraldehyde 3-phosphate. Reaction R01068 (K8L98_23870), as in step 4 of reaction sequence 2.

## Reaction sequence 5
1. Acetyl-CoA + Oxaloacetate <=> Citrate. Reaction R00351 (K8L98_14910, citZ), as in step 1 of reaction sequence 3.
2. Citrate => cis-Aconitate. Reaction R01325 (acnA), as in step 2 of reaction sequence 3.
3. cis-Aconitate => Isocitrate. Reaction R01900 (acnA), as in step 2 of reaction sequence 3.
4. Isocitrate => Glyoxylate. Isocitrate <=> Succinate + Glyoxylate (R00479, EC 4.1.3.1). Catalysed by isocitrate/methylisocitrate lyase: aceA (K8L98_05215).
5. Acetyl-CoA + Glyoxylate <=> (S)-Malate. (S)-Malate + CoA <=> Acetyl-CoA + H2O + Glyoxylate (R00472, EC 2.3.3.9). Catalysed by malate synthase: K8L98_13150.
6. (S)-Malate <=> Oxaloacetate. Reaction R00342 (mdh), as in step 10 of reaction sequence 3.

## Reaction sequence 6
1. Glycine + Lipoylprotein <=> [Protein]-S8-aminomethyldihydrolipoyllysine + CO2 (R03425, EC 1.4.4.2). Catalysed by glycine cleavage system P protein (glycine dehydrogenase) subunit 1: gcvPA (K8L98_17455); glycine cleavage system P protein (glycine dehydrogenase) subunit 2: gcvPB (K8L98_17450).
2. [Protein]-S8-aminomethyldihydrolipoyllysine + Tetrahydrofolate <=> Dihydrolipoylprotein + 5,10-Methylenetetrahydrofolate + Ammonia (R04125, EC 2.1.2.10). Catalysed by glycine cleavage system T protein (aminomethyltransferase): gcvT (K8L98_17460).
3. Dihydrolipoylprotein => Lipoylprotein. Dihydrolipoylprotein + NAD+ <=> Lipoylprotein + NADH + H+ (R03815, EC 1.8.1.4). Catalysed by dihydrolipoyl dehydrogenase: lpdA.
4. From the substrate of step 2: Glycine + Tetrahydrofolate => Ammonia + 5,10-Methylenetetrahydrofolate. Glycine + Tetrahydrofolate + NAD+ <=> 5,10-Methylenetetrahydrofolate + Ammonia + CO2 + NADH + H+ (R01221, EC 1.4.1.27). Catalysed by glycine cleavage system P protein (glycine dehydrogenase) subunit 1: gcvPA; glycine cleavage system P protein (glycine dehydrogenase) subunit 2: gcvPB; dihydrolipoyl dehydrogenase: lpdA; glycine cleavage system T protein (aminomethyltransferase): gcvT; glycine cleavage system H protein: gcvH (K8L98_21690).

## Reaction sequence 7
1. L-Serine => O-Acetyl-L-serine. L-Serine + Acetyl-CoA <=> O-Acetyl-L-serine + CoA (R00586, EC 2.3.1.30). Catalysed by serine O-acetyltransferase: cysE (K8L98_00635).
2. O-Acetyl-L-serine + Hydrogen sulfide => L-Cysteine. O-Acetyl-L-serine + Hydrogen sulfide <=> L-Cysteine + Acetate (R00897, EC 2.5.1.47). Catalysed by cysteine synthase: cysK (K8L98_00460), cysK (K8L98_19530).

## Reaction sequence 8
1. Acetyl-CoA <=> Acetyl phosphate. Acetyl-CoA + Orthophosphate <=> CoA + Acetyl phosphate (R00230, EC 2.3.1.8). Catalysed by phosphate acetyltransferase: pta (K8L98_24055).
2. Acetyl phosphate <=> Acetate. ATP + Acetate <=> ADP + Acetyl phosphate (R00315, EC 2.7.2.1). Catalysed by acetate kinase: K8L98_19175.

## Reaction sequence 9 (genes listed for only part of it)
1. CO2 + D-Ribulose 1,5-bisphosphate => 3-Phospho-D-glycerate. Reaction R00024. No gene is listed for this step.
2. 3-Phospho-D-glycerate <=> 3-Phospho-D-glyceroyl phosphate. Reaction R01512 (K8L98_22635), as in step 7 of reaction sequence 2.
3. 3-Phospho-D-glyceroyl phosphate <=> D-Glyceraldehyde 3-phosphate. Reaction R01061 (gap, K8L98_18930), as in step 6 of reaction sequence 2. Alternatively: Reaction R01063 (K8L98_18930), as in step 6 of reaction sequence 2.
4. D-Glyceraldehyde 3-phosphate <=> Glycerone phosphate. Reaction R01015 (tpiA), as in step 5 of reaction sequence 2.
5. D-Glyceraldehyde 3-phosphate + Glycerone phosphate <=> D-Fructose 1,6-bisphosphate. Reaction R01068 (K8L98_23870), as in step 4 of reaction sequence 2.
6. D-Fructose 1,6-bisphosphate => D-Fructose 6-phosphate. D-Fructose 1,6-bisphosphate + H2O <=> D-Fructose 6-phosphate + Orthophosphate (R00762, EC 3.1.3.11). Catalysed by fructose-1,6-bisphosphatase II: glpX (K8L98_23855).
7. D-Fructose 6-phosphate + D-Glyceraldehyde 3-phosphate <=> D-Erythrose 4-phosphate + D-Xylulose 5-phosphate. Reaction R01067 (tkt), as in step 8 of reaction sequence 1.
8. D-Erythrose 4-phosphate + Glycerone phosphate => Sedoheptulose 1,7-bisphosphate. Sedoheptulose 1,7-bisphosphate <=> Glycerone phosphate + D-Erythrose 4-phosphate (R01829, EC 4.1.2.13). Catalysed by fructose-bisphosphate aldolase, class II: K8L98_23870.
9. From the product of step 7: D-Erythrose 4-phosphate + D-Fructose 6-phosphate <=> Sedoheptulose 7-phosphate + D-Glyceraldehyde 3-phosphate. Reaction R08575 (fsa), as in step 7 of reaction sequence 1.
10. From the product of step 8: Sedoheptulose 1,7-bisphosphate => Sedoheptulose 7-phosphate. Reaction R01845. No gene is listed for this step.
11. Sedoheptulose 7-phosphate + D-Glyceraldehyde 3-phosphate <=> D-Ribose 5-phosphate + D-Xylulose 5-phosphate. Reaction R01641 (tkt), as in step 6 of reaction sequence 1.
12. D-Ribose 5-phosphate <=> D-Ribulose 5-phosphate. Reaction R01056 (rpiA, rpiB), as in step 5 of reaction sequence 1.
13. From the product of step 11: D-Xylulose 5-phosphate <=> D-Ribulose 5-phosphate. Reaction R01529 (rpe), as in step 4 of reaction sequence 1.
14. D-Ribulose 5-phosphate => D-Ribulose 1,5-bisphosphate. Reaction R01523. No gene is listed for this step.

## Reaction sequence 10 (genes listed for only part of it)
1. Acetyl-CoA <=> Pyruvate. 2 Reduced ferredoxin + Acetyl-CoA + CO2 + 2 H+ <=> 2 Oxidized ferredoxin + Pyruvate + CoA (R01196, EC 1.2.7.11). Catalysed by 2-oxoglutarate/2-oxoacid ferredoxin oxidoreductase subunit alpha: K8L98_11395; 2-oxoglutarate/2-oxoacid ferredoxin oxidoreductase subunit beta: K8L98_11400.
2. Pyruvate => Phosphoenolpyruvate. Reaction R00199 or R00206. No gene is listed for this step.
3. Phosphoenolpyruvate => Oxaloacetate. Orthophosphate + Oxaloacetate <=> H2O + Phosphoenolpyruvate + CO2 (R00345, EC 4.1.1.31). Catalysed by phosphoenolpyruvate carboxylase: ppc (K8L98_15425).
Alternative to steps 2-3: Pyruvate => Oxaloacetate. ATP + Pyruvate + HCO3- <=> ADP + Orthophosphate + Oxaloacetate (R00344, EC 6.4.1.1). Catalysed by pyruvate carboxylase: pyc (K8L98_10245).
4. Oxaloacetate <=> (S)-Malate. Reaction R00342 (mdh), as in step 10 of reaction sequence 3.
5. (S)-Malate <=> Fumarate. Reaction R01082 (K8L98_03295, fumC), as in step 9 of reaction sequence 3.
6. Fumarate <=> Succinate. Reaction R02164 (sdhA, sdhB, K8L98_18740), as in step 8 of reaction sequence 3.
7. Succinate <=> Succinyl-CoA. Reaction R00405 (sucD, sucC), as in step 7 of reaction sequence 3.
8. Succinyl-CoA <=> 2-Oxoglutarate. Reaction R01197 (K8L98_11395, K8L98_11400), as in the alternative to steps 4-5 of reaction sequence 3.
9. 2-Oxoglutarate <=> Isocitrate. Reaction R00267 (icd), as in step 3 of reaction sequence 3.
10. Isocitrate => cis-Aconitate. Reaction R01900 (acnA), as in step 2 of reaction sequence 3.
11. cis-Aconitate => Citrate. Reaction R01325 (acnA), as in step 2 of reaction sequence 3.
12. Citrate => (3S)-Citryl-CoA. Reaction R01322. No gene is listed for this step.
13. (3S)-Citryl-CoA => Oxaloacetate + Acetyl-CoA. Reaction R00354. No gene is listed for this step.

## Reaction sequence 11 (genes listed for only part of it)
1. D-Gluconic acid => 2-Dehydro-3-deoxy-D-gluconate. Reaction R01538. No gene is listed for this step.
2. 2-Dehydro-3-deoxy-D-gluconate => 2-Dehydro-3-deoxy-6-phospho-D-gluconate. ATP + 2-Dehydro-3-deoxy-D-gluconate <=> ADP + 2-Dehydro-3-deoxy-6-phospho-D-gluconate (R01541, EC 2.7.1.45). Catalysed by 2-dehydro-3-deoxygluconokinase: K8L98_02235, K8L98_02330, K8L98_15470.
3. 2-Dehydro-3-deoxy-6-phospho-D-gluconate <=> D-Glyceraldehyde 3-phosphate + Pyruvate (R05605, EC 4.1.2.14). Catalysed by 2-dehydro-3-deoxyphosphogluconate aldolase / (4S)-4-hydroxy-2-oxoglutarate aldolase: eda (K8L98_02240), K8L98_15460.
4. D-Glyceraldehyde 3-phosphate <=> 3-Phospho-D-glyceroyl phosphate. Reaction R01061 (gap, K8L98_18930), as in step 6 of reaction sequence 2. Alternatively: Reaction R01063 (K8L98_18930), as in step 6 of reaction sequence 2.
5. 3-Phospho-D-glyceroyl phosphate <=> 3-Phospho-D-glycerate. Reaction R01512 (K8L98_22635), as in step 7 of reaction sequence 2.

## Reaction sequence 12
1. Propanoyl-CoA => (S)-Methylmalonyl-CoA. ATP + Propanoyl-CoA + HCO3- <=> ADP + Orthophosphate + (S)-Methylmalonyl-CoA (R01859, EC 6.4.1.3). Catalysed by propionyl-CoA carboxylase beta subunit: K8L98_17140.
2. (S)-Methylmalonyl-CoA => (R)-Methylmalonyl-CoA. (R)-Methylmalonyl-CoA <=> (S)-Methylmalonyl-CoA (R02765, EC 5.1.99.1). Catalysed by methylmalonyl-CoA/ethylmalonyl-CoA epimerase: mce (K8L98_17145).
3. (R)-Methylmalonyl-CoA <=> Succinyl-CoA (R00833, EC 5.4.99.2). Catalysed by methylmalonyl-CoA mutase: scpA (K8L98_17190), K8L98_17195.

## Reaction sequence 13 (genes listed for only part of it)
1. 3-Phospho-D-glycerate => 3-Phosphonooxypyruvate. 3-Phospho-D-glycerate + NAD+ <=> 3-Phosphonooxypyruvate + NADH + H+ (R01513, EC 1.1.1.95). Catalysed by D-3-phosphoglycerate dehydrogenase / 2-oxoglutarate reductase: K8L98_06665, serA (K8L98_16680).
2. 3-Phosphonooxypyruvate => O-Phospho-L-serine. O-Phospho-L-serine + 2-Oxoglutarate <=> 3-Phosphonooxypyruvate + L-Glutamate (R04173, EC 2.6.1.52). Catalysed by phosphoserine aminotransferase: serC (K8L98_05040).
3. O-Phospho-L-serine => L-Serine. Reaction R00582. No gene is listed for this step.

## Further reactions
Acetyl-CoA => Malonyl-CoA. ATP + Acetyl-CoA + HCO3- <=> ADP + Orthophosphate + Malonyl-CoA (R00742, EC 6.4.1.2). Catalysed by acetyl-CoA carboxylase, biotin carboxylase subunit: K8L98_10410, accC (K8L98_17335); acetyl-CoA carboxylase carboxyl transferase subunit alpha: accA (K8L98_19020); acetyl-CoA carboxylase carboxyl transferase subunit beta: accD (K8L98_19025); acetyl-CoA carboxylase biotin carboxyl carrier protein: K8L98_10415, accB (K8L98_17340).
Crotonoyl-CoA <=> (S)-3-Hydroxybutanoyl-CoA. (S)-3-Hydroxybutanoyl-CoA <=> Crotonoyl-CoA + H2O (R03026, EC 4.2.1.150). Catalysed by short-chain-enoyl-CoA hydratase: K8L98_08115.
(S)-3-Hydroxybutanoyl-CoA <=> Acetoacetyl-CoA. (S)-3-Hydroxybutanoyl-CoA + NAD+ <=> Acetoacetyl-CoA + NADH + H+ (R01975, EC 1.1.1.35). Catalysed by 3-hydroxyacyl-CoA dehydrogenase: K8L98_21710.
Acetoacetyl-CoA <=> Acetyl-CoA. 2 Acetyl-CoA <=> CoA + Acetoacetyl-CoA (R00238, EC 2.3.1.9). Catalysed by acetyl-CoA C-acetyltransferase: K8L98_03110, K8L98_04940, K8L98_08105, K8L98_10055, K8L98_12415, K8L98_17000, K8L98_23970.
(2S)-Ethylmalonyl-CoA <=> (2R)-Ethylmalonyl-CoA (R09979, EC 5.1.99.1). Catalysed by methylmalonyl-CoA/ethylmalonyl-CoA epimerase: mce.
Hydrogen peroxide => Oxygen. 2 Hydrogen peroxide <=> Oxygen + 2 H2O (R00009, EC 1.11.1.6). Catalysed by catalase: K8L98_05165, katA (K8L98_22480).
Glycine => L-Serine. 5,10-Methylenetetrahydrofolate + Glycine + H2O <=> Tetrahydrofolate + L-Serine (R00945, EC 2.1.2.1). Catalysed by glycine hydroxymethyltransferase: K8L98_23770.
(S)-Malate <=> Pyruvate. (S)-Malate + NAD+ <=> Pyruvate + CO2 + NADH + H+ (R00214, EC 1.1.1.38). Catalysed by malate dehydrogenase (oxaloacetate-decarboxylating): K8L98_06595, K8L98_13145, K8L98_19035, UNJ81218.1.
Acetate => Acetyl-CoA. ATP + Acetate + CoA <=> AMP + Diphosphate + Acetyl-CoA (R00235, EC 6.2.1.1). Catalysed by acetyl-CoA synthetase: K8L98_19220, acsA (K8L98_19370).
Formate + Tetrahydrofolate => 10-Formyltetrahydrofolate. Tetrahydrofolate + Formate + ATP <=> ADP + Orthophosphate + 10-Formyltetrahydrofolate (R00943, EC 6.3.4.3). Catalysed by formate--tetrahydrofolate ligase: K8L98_15935.
10-Formyltetrahydrofolate => 5,10-Methenyltetrahydrofolate. 5,10-Methenyltetrahydrofolate + H2O <=> 10-Formyltetrahydrofolate + H+ (R01655, EC 3.5.4.9). Catalysed by methylenetetrahydrofolate dehydrogenase (NADP+) / methenyltetrahydrofolate cyclohydrolase: folD (K8L98_17320).
5,10-Methenyltetrahydrofolate => 5,10-Methylenetetrahydrofolate. 5,10-Methylenetetrahydrofolate + NADP+ <=> 5,10-Methenyltetrahydrofolate + NADPH (R01220, EC 1.5.1.5). Catalysed by methylenetetrahydrofolate dehydrogenase (NADP+) / methenyltetrahydrofolate cyclohydrolase: folD.
Propanoyl-CoA => Propenoyl-CoA. Electron-transferring flavoprotein + Propanoyl-CoA <=> Reduced electron-transferring flavoprotein + Propenoyl-CoA (R04432, EC 1.3.8.1). Catalysed by butyryl-CoA dehydrogenase: K8L98_23955.
3-Oxopropanoate => Acetyl-CoA. 3-Oxopropanoate + CoA + NAD+ <=> Acetyl-CoA + CO2 + NADH + H+ (R00705, EC 1.2.1.18, 1.2.1.27). Catalysed by malonate-semialdehyde dehydrogenase (acetylating) / methylmalonate-semialdehyde dehydrogenase: K8L98_05325, K8L98_09765, UNJ81094.1.
3-Oxopropanoate => Acetyl-CoA. 3-Oxopropanoate + CoA + NADP+ <=> Acetyl-CoA + CO2 + NADPH + H+ (R00706, EC 1.2.1.18). Catalysed by malonate-semialdehyde dehydrogenase (acetylating) / methylmalonate-semialdehyde dehydrogenase: K8L98_05325, K8L98_09765, UNJ81094.1.
Oxaloacetate => Phosphoenolpyruvate. ATP + Oxaloacetate <=> ADP + Phosphoenolpyruvate + CO2 (R00341, EC 4.1.1.49). Catalysed by phosphoenolpyruvate carboxykinase (ATP): pckA (K8L98_19690).
D-Ribose 5-phosphate <=> 5-Phospho-alpha-D-ribose 1-diphosphate. ATP + D-Ribose 5-phosphate <=> AMP + 5-Phospho-alpha-D-ribose 1-diphosphate (R01049, EC 2.7.6.1). Catalysed by ribose-phosphate pyrophosphokinase: K8L98_00340.
(Z)-But-2-ene-1,2,3-tricarboxylate <=> (2S,3R)-3-Hydroxybutane-1,2,3-tricarboxylate. (2S,3R)-3-Hydroxybutane-1,2,3-tricarboxylate <=> (Z)-But-2-ene-1,2,3-tricarboxylate + H2O (R04425, EC 4.2.1.99). Catalysed by aconitate hydratase A / 2-methylisocitrate dehydratase: acnA.
Pyruvate => Acetyl-CoA. Pyruvate + CoA + NAD+ <=> Acetyl-CoA + CO2 + NADH + H+ (R00209, EC 1.2.1.104). Catalysed by pyruvate dehydrogenase E1 component subunit alpha: pdhA (K8L98_09990); pyruvate dehydrogenase E1 component subunit beta: K8L98_09995; dihydrolipoyl dehydrogenase: lpdA; pyruvate dehydrogenase E2 component (dihydrolipoyllysine-residue acetyltransferase): K8L98_10000.
Butanoyl-CoA => Crotonoyl-CoA. Butanoyl-CoA + FAD <=> FADH2 + Crotonoyl-CoA (R01175, EC 1.3.8.1). Catalysed by butyryl-CoA dehydrogenase: K8L98_23955.
(S)-3-Hydroxybutanoyl-CoA <=> Acetoacetyl-CoA. (S)-3-Hydroxybutanoyl-CoA + NADP+ <=> Acetoacetyl-CoA + NADPH + H+ (R01976, EC 1.1.1.157). Catalysed by 3-hydroxybutyryl-CoA dehydrogenase: K8L98_04935, K8L98_08090, K8L98_08095, K8L98_10075, K8L98_13495, K8L98_23965.
2-Oxoglutarate => Succinyl-CoA. 2-Oxoglutarate + CoA + NAD+ <=> Succinyl-CoA + CO2 + NADH + H+ (R08549, EC 1.2.1.105). Catalysed by 2-oxoglutarate dehydrogenase E1 component: sucA; dihydrolipoyl dehydrogenase: lpdA; 2-oxoglutarate dehydrogenase E2 component (dihydrolipoamide succinyltransferase): odhB.
alpha-D-Glucose 6-phosphate <=> beta-D-Fructose 6-phosphate (R02740, EC 5.3.1.9). Catalysed by glucose-6-phosphate isomerase: K8L98_20970.
L-Serine => Ammonia + Pyruvate. L-Serine <=> Pyruvate + Ammonia (R00220, EC 4.3.1.17, 4.3.1.19). Catalysed by L-serine dehydratase: sdaAB (K8L98_10805), sdaAA (K8L98_10810); threonine dehydratase: ilvA (K8L98_15820).
Formate => CO2. Formate + NAD+ <=> H+ + CO2 + NADH (R00519, EC 1.17.1.9). Catalysed by formate dehydrogenase major subunit: fdhF (K8L98_12805).
D-Gluconic acid => 6-Phospho-D-gluconate. ATP + D-Gluconic acid <=> ADP + 6-Phospho-D-gluconate (R01737, EC 2.7.1.12). Catalysed by gluconokinase: gntK (K8L98_22250).
Formaldehyde => Formate. S-(Hydroxymethyl)glutathione + NAD+ <=> S-Formylglutathione + NADH + H+ (R06983, EC 1.1.1.284). Catalysed by S-(hydroxymethyl)glutathione dehydrogenase / alcohol dehydrogenase: K8L98_06810, UNJ81340.1.
Links beta-D-Glucose and D-Glucono-1,5-lactone. beta-D-Glucose + NAD+ <=> D-Glucono-1,5-lactone + NADH + H+ (R01520, EC 1.1.1.47). Catalysed by glucose 1-dehydrogenase: K8L98_13840.
Links beta-D-Glucose and D-Glucono-1,5-lactone. beta-D-Glucose + NADP+ <=> D-Glucono-1,5-lactone + NADPH + H+ (R01521, EC 1.1.1.47). Catalysed by glucose 1-dehydrogenase: K8L98_13840.

The pathway described above: Carbon metabolism - Metabacillus dongyingensis
KEGG pathway mdg01200
Class: Pathway map

Carbon metabolism is the most basic aspect of life. This map presents an overall view of central carbon metabolism, where the number of carbons is shown for each compound denoted by a circle, excluding a cofactor (CoA, CoM, THF, or THMPT) that is replaced by an asterisk. The map contains carbon utilization pathways of glycolysis (map00010), pentose phosphate pathway (map00030), and citrate cycle (map00020), and six known carbon fixation pathways (map00710 and map00720) as well as some pathways of methane metabolism (map00680). The six carbon fixation pathways are: (1) reductive pentose phosphate cycle (Calvin cycle) in plants and cyanobacteria that perform oxygenic photosynthesis, (2) reductive citrate cycle in photosynthetic green sulfur bacteria and some chemolithoautotrophs, (3) 3-hydroxypropionate bi-cycle in photosynthetic green nonsulfur bacteria, two variants of 4-hydroxybutyrate pathways in Crenarchaeota called (4) hydroxypropionate-hydroxybutyrate cycle and (5) dicarboxylate-hydroxybutyrate cycle, and (6) reductive acetyl-CoA pathway in methanogenic bacteria.

## Modules complete in this genome
Cysteine biosynthesis, serine => cysteine (M00021)
Formaldehyde assimilation, ribulose monophosphate pathway (M00345)
Citrate cycle, first carbon oxidation, oxaloacetate => 2-oxoglutarate (M00010)
Citrate cycle, second carbon oxidation, 2-oxoglutarate => oxaloacetate (M00011)
Glyoxylate cycle (M00012)
Glycolysis, core module involving three-carbon compounds (M00002)
Pentose phosphate pathway (Pentose phosphate cycle) (M00004)
PRPP biosynthesis, ribose-5P => PRPP (M00005)
Pentose phosphate pathway, oxidative phase, glucose-6P => ribulose-5P (M00006)
Glycolysis (Embden-Meyerhof pathway), glucose => pyruvate (M00001)
Pentose phosphate pathway, non-oxidative phase, fructose-6P => ribose-5P (M00007)
Citrate cycle (TCA cycle, Krebs cycle) (M00009)
Glycine cleavage system (M00621)
Phosphate acetyltransferase-acetate kinase pathway, acetyl-CoA => acetate (M00579)
Pentose phosphate pathway, archaea, fructose-6P => ribose-5P (M00580)
CAM (Crassulacean acid metabolism), dark (M00168)
Pyruvate oxidation, pyruvate => acetyl-CoA (M00307)
